Gallimonas_sp944367465_corn_gapFilled_adapted (ParkinsonLab/Chicken_microbiome): pentose phosphate pathway (non-oxidative branch)
Organism: an organism or community that the file does not name
13 reactions and 2 genes.

1. Ribulose Phosphate 3 Epimerase, EC 5.1.3.1
   L-ribulose-5-phosphate <=> L-Xylulose 5-phosphate  (cytosol)
   Genes: k141_747_2585_1953

2. D-ribose-5-phosphate aldose-ketose-isomerase, EC 5.3.1.6
   ribose-5-phosphate <=> D-Ribulose5-phosphate  (cytosol)

3. D-Ribulose-5-phosphate 3-epimerase, EC 5.1.3.1
   D-Ribulose5-phosphate <=> D-Xylulose5-phosphate  (cytosol)
   Genes: k141_747_2585_1953

4. D-Fructose 6-phosphate:D-glyceraldehyde-3-phosphate glycolaldehyde transferase, EC 2.2.1.1
   D-fructose-6-phosphate + Glyceraldehyde3-phosphate <=> D-Xylulose5-phosphate + D-Erythrose4-phosphate  (cytosol)
   Genes: k141_798_4662_2671

5. Sedoheptulose-7-phosphate:D-glyceraldehyde-3-phosphate glycolaldehyde transferase, EC 2.2.1.1
   Glyceraldehyde3-phosphate + Sedoheptulose7-phosphate <=> ribose-5-phosphate + D-Xylulose5-phosphate  (cytosol)
   Genes: k141_798_4662_2671

6. sedoheptulose-7-phosphate:D-glyceraldehyde-3-phosphate glycolaldehydetransferase, EC 2.2.1.1
   ribose-5-phosphate + Aminofructose 6-phosphate <=> Sedoheptulose7-phosphate + Iminoerythrose 4-phosphate  (cytosol)
   Genes: k141_798_4662_2671

7. D-Sedoheptulose-7-phosphate:thiamin diphosphate glycolaldehydetransferase, EC 2.2.1.1
   Sedoheptulose7-phosphate + TPP <=> ribose-5-phosphate + 2-(1,2-Dihydroxyethyl)-TPP  (cytosol)
   Genes: k141_798_4662_2671

8. D-xylulose-5-phosphate:thiamin diphosphate glycolaldehydetransferase, EC 2.2.1.1
   D-Xylulose5-phosphate + TPP <=> Glyceraldehyde3-phosphate + 2-(1,2-Dihydroxyethyl)-TPP  (cytosol)
   Genes: k141_798_4662_2671

9. Sedoheptulose-7-phosphate:D-glyceraldehyde-3-phosphate glycolaldehyde transferase, EC 2.2.1.1
   Glyceraldehyde3-phosphate + Sedoheptulose7-phosphate <=> D-Xylulose5-phosphate + alpha-D-Ribose 5-phosphate  (cytosol)
   Genes: k141_798_4662_2671

10. beta-D-Fructose 6-phosphate:D-glyceraldehyde-3-phosphate glycolaldehyde transferase, EC 2.2.1.1
   Glyceraldehyde3-phosphate + 6-O-phosphonato-beta-D-fructofuranose <=> D-Xylulose5-phosphate + D-Erythrose4-phosphate  (cytosol)
   Genes: k141_798_4662_2671

11. D-ribose-5-phosphate aldose-ketose-isomerase, EC 5.3.1.6
   alpha-D-Ribose 5-phosphate <=> D-Ribulose5-phosphate  (cytosol)

12. sedoheptulose-7-phosphate:D-glyceraldehyde-3-phosphate glycolaldehydetransferase, EC 2.2.1.1
   Aminofructose 6-phosphate + alpha-D-Ribose 5-phosphate <=> Sedoheptulose7-phosphate + Iminoerythrose 4-phosphate  (cytosol)
   Genes: k141_798_4662_2671

13. D-Sedoheptulose-7-phosphate:thiamin diphosphate glycolaldehydetransferase, EC 2.2.1.1
   Sedoheptulose7-phosphate + TPP <=> 2-(1,2-Dihydroxyethyl)-TPP + alpha-D-Ribose 5-phosphate  (cytosol)
   Genes: k141_798_4662_2671

Genes: k141_798_4662_2671, k141_747_2585_1953